iRno_heart (BonnieDougherty/Cardiotoxicity): Omega-6 fatty acid metabolism
Organism: an organism or community that the file does not name
59 reactions and 42 genes.

reaction | equation | compartment | EC | gene rule | PMID
RCR10621 | arachidonyl-CoA + O2 -> 2-trans-cis,cis,cis,cis-4,8,11,14-eicosapentaenoyl-CoA + H2O2 | compartment p | 1.3.3.6 | 50681 or 83522 | 10407780, 7775433
RCR12068 | 2-trans-cis,cis,cis,cis-4,8,11,14-eicosapentaenoyl-CoA + H+ + NADPH -> NADP+ + trans-3-cis-8,11,14-eicosatetraenoyl-CoA | compartment p | 1.3.1.34 | 117543 or 64461 | 10407780, 7775433
RCR12069 | trans-3-cis-8,11,14-eicosatetraenoyl-CoA -> trans-2-cis,cis,cis-8,11,14-eicosatetraenoyl-CoA | compartment p | 5.3.3.8 | 170670 and 171142 and 291075 and 29740 | 10407780, 7775433
RCR12070 | H2O + trans-2-cis,cis,cis-8,11,14-eicosatetraenoyl-CoA -> 3(S)-hydroxy-dihomo-gamma-linolenoyl-CoA | compartment p | 4.2.1.17 | 170670 and 171142 and 291075 and 29740 | 7775433, 10407780, 10970790
RCR12071 | 3(S)-hydroxy-dihomo-gamma-linolenoyl-CoA + NAD+ -> 3-oxo-dihomo-gamma-linolenoyl-CoA + H+ + NADH | compartment p | 1.1.1.35, 1.1.1.211 | 171142 and 79244 and 24157 | 7775433, 10407780, 10970790
RCR12072 | 3-oxo-dihomo-gamma-linolenoyl-CoA + CoA -> acetyl-CoA + gamma-linolenoyl-CoA | compartment p | 2.3.1.16 | 25132 and (501072 or 24157) | 10407780, 7775433
RCR12076 | (4Z,7Z,10Z)-hexadecatrienoyl-CoA + acetyl-CoA <-> 3-oxo-(6Z,9Z,12Z)-octadecatrienoyl-CoA + CoA | compartment p | 2.3.1.16 | 25132 and (501072 or 24157) | 10407780, 7775433
RCR12075 | 3(S)-hydroxy-(6Z,9Z,12Z)-octadecatrienoyl-CoA + NAD+ <-> 3-oxo-(6Z,9Z,12Z)-octadecatrienoyl-CoA + H+ + NADH | compartment p | 1.1.1.35, 1.1.1.211 | 171142 and 79244 and 24157 | 10407780, 7775433
RCR12073 | gamma-linolenoyl-CoA + O2 -> (2E,6Z,9Z,12Z)-octadecatetraenoyl-CoA + H2O2 | compartment p | 1.3.3.6 | 50681 or 83522 | 10407780, 7775433
RCR12074 | (2E,6Z,9Z,12Z)-octadecatetraenoyl-CoA + H2O -> 3(S)-hydroxy-(6Z,9Z,12Z)-octadecatrienoyl-CoA | compartment p | 4.2.1.17 | 170670 and 171142 and 291075 and 29740 | 10407780, 7775433
RCR12021 | H+ + linoleoyl-CoA + NADPH + O2 -> gamma-linolenoyl-CoA + 2 H2O + NADP+ | cytosol | 1.14.19.3 | 84575 or 83512 or 286922 | -
RCR12022 | gamma-linolenoyl-CoA + malonyl-CoA -> 3-oxo-dihomo-gamma-linolenoyl-CoA + CO2 + CoA | cytosol | 2.3.1.199 | 171400 or 171402 or 498728 or 361895 or 102549542 or 679532 or 309449 or 315851 | 10970790
RCR12023 | 3-oxo-dihomo-gamma-linolenoyl-CoA + H+ + NADPH -> 3(S)-hydroxy-dihomo-gamma-linolenoyl-CoA + NADP+ | cytosol | - | - | -
RCR12024 | 3(S)-hydroxy-dihomo-gamma-linolenoyl-CoA -> H2O + trans-2-cis,cis,cis-8,11,14-eicosatetraenoyl-CoA | cytosol | - | - | -
RCR12025 | H+ + NADPH + trans-2-cis,cis,cis-8,11,14-eicosatetraenoyl-CoA -> dihomo-gamma-linolenoyl-CoA + NADP+ | cytosol | 1.3.1.93 | 191576 or 364134 | 10970790
RCR12026 | dihomo-gamma-linolenoyl-CoA + H+ + NADPH + O2 -> arachidonyl-CoA + 2 H2O + NADP+ | cytosol | 1.14.19.- | 84575 or 83512 or 286922 | -
RCR12027 | arachidonyl-CoA + malonyl-CoA -> 3-oxo-docosa-7,10,13,16-all-cis-tetraenoyl-CoA + CO2 + CoA | cytosol | 2.3.1.199 | 171400 or 171402 or 498728 or 361895 or 102549542 or 679532 or 309449 or 315851 | 10970790
RCR12028 | 3-oxo-docosa-7,10,13,16-all-cis-tetraenoyl-CoA + H+ + NADPH -> 3(S)-hydroxy-docosa-7,10,13,16-all-cis-tetraenoyl-CoA + NADP+ | cytosol | 1.1.1.330 | 84013 | 10970790
RCR12029 | 3(S)-hydroxy-docosa-7,10,13,16-all-cis-tetraenoyl-CoA -> (2E,7Z,10Z,13Z,16Z)-docosapentaenoyl-CoA + H2O | cytosol | 4.2.1.134 | 288058 or 680115 or 290999 or 300783 or 362540 or 688606 | 10970790
RCR12030 | (2E,7Z,10Z,13Z,16Z)-docosapentaenoyl-CoA + H+ + NADPH -> (7Z,10Z,13Z,16Z)-docosatetraenoyl-CoA + NADP+ | cytosol | - | - | -
RCR12031 | (7Z,10Z,13Z,16Z)-docosatetraenoyl-CoA + H+ + NADPH + O2 -> (4Z,7Z,10Z,13Z,16Z)-docosapentaenoyl-CoA + 2 H2O + NADP+ | cytosol | - | - | -
RCR12032 | (7Z,10Z,13Z,16Z)-docosatetraenoyl-CoA + malonyl-CoA -> 3-oxo-tetracosa-9,12,15,18-all-cis-tetraenoyl-CoA + CO2 + CoA | cytosol | 2.3.1.199 | 171400 or 171402 or 498728 or 361895 or 102549542 or 679532 or 309449 or 315851 | -
RCR12033 | 3-oxo-tetracosa-9,12,15,18-all-cis-tetraenoyl-CoA + H+ + NADPH -> 3(S)-hydroxy-tetracosa-12,15,18,21-all-cis-tetraenoyl-CoA + NADP+ | cytosol | 1.1.1.330 | 84013 | 10970790
RCR12034 | 3(S)-hydroxy-tetracosa-12,15,18,21-all-cis-tetraenoyl-CoA -> 2-trans-9,12,15,18-all-cis-tetracosapentaenoyl-CoA + H2O | cytosol | 4.2.1.134 | 288058 or 680115 or 290999 or 300783 or 362540 or 688606 | 10970790
RCR12035 | 2-trans-9,12,15,18-all-cis-tetracosapentaenoyl-CoA + H+ + NADPH -> (9Z,12Z,15Z,18Z)-tetracosatetraenoyl-CoA + NADP+ | cytosol | 1.3.1.93 | 191576 or 364134 | 10970790
RCR12036 | (9Z,12Z,15Z,18Z)-tetracosatetraenoyl-CoA + H+ + NADPH + O2 -> (6Z,9Z,12Z,15Z,18Z)-tetracosapentaenoyl-CoA + 2 H2O + NADP+ | cytosol | - | - | -
RCR12041 | dihomo-gamma-linolenoyl-CoA + malonyl-CoA -> 3-oxo-docosa-cis,cis,cis-10,13,16-trienoyl-CoA + CO2 + CoA | cytosol | 2.3.1.199 | 171400 or 171402 or 498728 or 361895 or 102549542 or 679532 or 309449 or 315851 | 10970790
RCR12042 | 3-oxo-docosa-cis,cis,cis-10,13,16-trienoyl-CoA + H+ + NADPH -> 3(S)-hydroxy-10,13,16-all-cis-docosatrienoyl-CoA + NADP+ | cytosol | 1.1.1.330 | 84013 | 10970790
RCR12043 | 3(S)-hydroxy-10,13,16-all-cis-docosatrienoyl-CoA -> H2O + trans,cis,cis,cis-2,10,13,16-docosatetraenoyl-CoA | cytosol | 4.2.1.134 | 288058 or 680115 or 290999 or 300783 or 362540 or 688606 | 10970790
RCR12044 | H+ + NADPH + trans,cis,cis,cis-2,10,13,16-docosatetraenoyl-CoA -> 10,13,16-docosatrienoyl-CoA + NADP+ | cytosol | 1.3.1.93 | 191576 or 364134 | 10970790
RCR12037 | (6Z,9Z,12Z,15Z,18Z)-tetracosapentaenoyl-CoA + O2 -> H2O2 + trans-2-all-cis-6,9,12,15,18-tetracosahexaenoyl-CoA | compartment p | 1.3.3.6 | 50681 or 83522 | 11734209
RCR12038 | H2O + trans-2-all-cis-6,9,12,15,18-tetracosahexaenoyl-CoA -> 3(S)-hydroxy-tetracosa-6,9,12,15,18-all-cis-pentaenoyl-CoA | compartment p | 4.2.1.17 | 170670 and 171142 and 291075 and 29740 | 11734209
RCR12039 | 3(S)-hydroxy-tetracosa-6,9,12,15,18-all-cis-pentaenoyl-CoA + NAD+ -> 3-oxo-all-cis-6,9,12,15,18-tetracosapentaenoyl-CoA + H+ + NADH | compartment p | 1.1.1.35, 1.1.1.211 | 171142 and 79244 and 24157 | 11734209
RCR12040 | 3-oxo-all-cis-6,9,12,15,18-tetracosapentaenoyl-CoA + CoA -> (4Z,7Z,10Z,13Z,16Z)-docosapentaenoyl-CoA + acetyl-CoA | compartment p | 2.3.1.16 | 25132 and (501072 or 24157) | 11734209
RCR12045 | linoleoyl-CoA + malonyl-CoA -> 3-oxoeicosa-cis,cis-11,14-dienoyl-CoA + CO2 + CoA | cytosol | 2.3.1.199 | 171400 or 171402 or 498728 or 361895 or 102549542 or 679532 or 309449 or 315851 | 10970790
RCR12046 | 3-oxoeicosa-cis,cis-11,14-dienoyl-CoA + H+ + NADPH -> (3S)-hydroxy-eicosa-cis,cis-11,14-dienoyl-CoA + NADP+ | cytosol | 1.1.1.330 | 84013 | 10970790
RCR12047 | (3S)-hydroxy-eicosa-cis,cis-11,14-dienoyl-CoA -> H2O + trans,cis,cis-2,11,14-eicosatrienoyl-CoA | cytosol | 4.2.1.134 | 288058 or 680115 or 290999 or 300783 or 362540 or 688606 | 10970790
RCR12048 | H+ + NADPH + trans,cis,cis-2,11,14-eicosatrienoyl-CoA -> (11Z,14Z)-eicosadienoyl-CoA + NADP+ | cytosol | 1.3.1.93 | 191576 or 364134 | 10970790
RCR12049 | (11Z,14Z)-eicosadienoyl-CoA + malonyl-CoA -> 3-oxodocasa-cis,cis-13,16-dienoyl-CoA + CO2 + CoA | cytosol | 2.3.1.199 | 171400 or 171402 or 498728 or 361895 or 102549542 or 679532 or 309449 or 315851 | 10970790
RCR12050 | 3-oxodocasa-cis,cis-13,16-dienoyl-CoA + H+ + NADPH -> (3S)-hydroxy-docasa-cis,cis-13,16-dienoyl-CoA + NADP+ | cytosol | 1.1.1.330 | 84013 | 10970790
RCR12051 | (3S)-hydroxy-docasa-cis,cis-13,16-dienoyl-CoA -> H2O + trans,cis,cis-2,13,16-docasatrienoyl-CoA | cytosol | 4.2.1.134 | 288058 or 680115 or 290999 or 300783 or 362540 or 688606 | 10970790
RCR12052 | H+ + NADPH + trans,cis,cis-2,13,16-docasatrienoyl-CoA -> (13Z,16Z)-docosadienoyl-CoA + NADP+ | cytosol | 1.3.1.93 | 191576 or 364134 | 10970790
RCR12053 | arachidonyl-CoA + FAD -> 2-trans-cis,cis,cis,cis-4,8,11,14-eicosapentaenoyl-CoA + FADH2 | mitochondrion | 1.3.8.7, 1.3.8.8, 1.3.8.9, 1.3.99.- | 24158 or 25287 or 25363 or 294973 | 10407780, 7775433
RCR12054 | 2-trans-cis,cis,cis,cis-4,8,11,14-eicosapentaenoyl-CoA + H+ + NADPH -> NADP+ + trans-3-cis-8,11,14-eicosatetraenoyl-CoA | mitochondrion | 1.3.1.34 | 117543 or 64461 | 10407780, 7775433
RCR12055 | trans-3-cis-8,11,14-eicosatetraenoyl-CoA -> trans-2-cis,cis,cis-8,11,14-eicosatetraenoyl-CoA | mitochondrion | 5.3.3.8, 5.3.3.- | 291075 or 64526 or 29740 | 10407780, 7775433
RCR12057 | H2O + trans-2-cis,cis,cis-8,11,14-eicosatetraenoyl-CoA -> 3(S)-hydroxy-dihomo-gamma-linolenoyl-CoA | mitochondrion | 4.2.1.17 | 171142 and 140547 and 170670 | 7775433, 10407780, 10970790
RCR12058 | 3(S)-hydroxy-dihomo-gamma-linolenoyl-CoA + NAD+ -> 3-oxo-dihomo-gamma-linolenoyl-CoA + H+ + NADH | mitochondrion | 1.1.1.35, 1.1.1.211 | 63864 and 113965 and 170670 | 7775433, 10407780, 10970790
RCR12059 | 3-oxo-dihomo-gamma-linolenoyl-CoA + CoA -> acetyl-CoA + gamma-linolenoyl-CoA | mitochondrion | 2.3.1.16, 1.1.1.211 | 170670 and 171155 and 170465 | 10407780, 7775433
RCR12063 | (4Z,7Z,10Z)-hexadecatrienoyl-CoA + acetyl-CoA <-> 3-oxo-(6Z,9Z,12Z)-octadecatrienoyl-CoA + CoA | mitochondrion | 2.3.1.16, 1.1.1.211 | 170670 and 171155 and 170465 | 10407780, 7775433
RCR12062 | 3(S)-hydroxy-(6Z,9Z,12Z)-octadecatrienoyl-CoA + NAD+ <-> 3-oxo-(6Z,9Z,12Z)-octadecatrienoyl-CoA + H+ + NADH | mitochondrion | 1.1.1.35, 1.1.1.211 | 63864 and 113965 and 170670 | 10407780, 7775433
RCR12060 | FAD + gamma-linolenoyl-CoA -> (2E,6Z,9Z,12Z)-octadecatetraenoyl-CoA + FADH2 | mitochondrion | 1.3.8.7, 1.3.8.8, 1.3.8.9, 1.3.99.- | 24158 or 25287 or 25363 or 294973 | 10407780, 7775433
RCR12061 | (2E,6Z,9Z,12Z)-octadecatetraenoyl-CoA + H2O -> 3(S)-hydroxy-(6Z,9Z,12Z)-octadecatrienoyl-CoA | mitochondrion | 4.2.1.17 | 171142 and 140547 and 170670 | 10407780, 7775433
RCR12056 | dihomo-gamma-linolenoyl-CoA + FAD -> FADH2 + trans-2-cis,cis,cis-8,11,14-eicosatetraenoyl-CoA | mitochondrion | 1.3.8.7, 1.3.8.8, 1.3.8.9, 1.3.99.- | 24158 or 25287 or 25363 or 294973 | -
RCR12064 | (4Z,7Z,10Z)-hexadecatrienoyl-CoA + O2 -> (2E,4Z,7Z,10Z)-hexadecatetraenoyl-CoA + H2O2 | mitochondrion | 1.3.8.7, 1.3.8.8, 1.3.8.9, 1.3.99.- | 24158 or 25287 or 25363 or 294973 | 10407780, 7775433
RCR12065 | (2E,4Z,7Z,10Z)-hexadecatetraenoyl-CoA + H+ + NADPH <-> (3Z,7Z,10Z)-hexadecatrienoyl-CoA + NADP+ | mitochondrion | 1.3.1.34 | 117543 or 64461 | 10407780, 7775433
RCR12066 | (3Z,7Z,10Z)-hexadecatrienoyl-CoA -> trans,cis,cis-2,7,10-hexadecatrienoyl-CoA | mitochondrion | 5.3.3.8 | 291075 or 29740 | 10407780, 7775433
RCR12077 | (4Z,7Z,10Z)-hexadecatrienoyl-CoA + O2 -> (2E,4Z,7Z,10Z)-hexadecatetraenoyl-CoA + H2O2 | compartment p | 1.3.3.6 | 50681 or 83522 | 10407780, 7775433
RCR12078 | (2E,4Z,7Z,10Z)-hexadecatetraenoyl-CoA + H+ + NADPH <-> (3Z,7Z,10Z)-hexadecatrienoyl-CoA + NADP+ | compartment p | 1.3.1.34 | 117543 or 64461 | 10407780, 7775433
RCR12079 | (3Z,7Z,10Z)-hexadecatrienoyl-CoA -> trans,cis,cis-2,7,10-hexadecatrienoyl-CoA | compartment p | 5.3.3.8 | 170670 and 171142 and 291075 and 29740 | 10407780, 7775433

Genes: 50681, 83522, 84575, 83512, 286922, 171400, 171402, 498728, 361895, 102549542, 679532, 309449, 315851, 191576, 364134, 84013, 288058, 680115, 290999, 300783, 362540, 688606, 170670, 171142, 291075, 29740, 79244, 24157, 25132, 501072, 24158, 25287, 25363, 294973, 117543, 64461, 64526, 140547, 63864, 113965, 171155, 170465